# Cardiolipin Biosynthesis CL(a-13:0/19:0/a-21:0/a-21:0) (SMP0245385)

Organism: Homo sapiens
Category: Metabolite Pathway / Metabolic

## Summary
Cardiolipin (CL) is an important component of the inner mitochondrial membrane where it constitutes about 20% of the total lipid composition. It is essential for the optimal function of numerous enzymes that are involved in mitochondrial energy metabolism (Wikipedia). Cardiolipin biosynthesis occurs mainly in the mitochondria, but there also exists an alternative synthesis route for CDP-diacylglycerol that takes place in the endoplasmic reticulum. This second route may supplement this pathway. All membrane-localized enzymes are coloured dark green in the image. First, dihydroxyacetone phosphate (or glycerone phosphate) from glycolysis is used by the cytosolic enzyme glycerol-3-phosphate dehydrogenase [NAD(+)] to synthesize sn-glycerol 3-phosphate. Second, the mitochondrial outer membrane enzyme glycerol-3-phosphate acyltransferase esterifies an acyl-group to the sn-1 position of sn-glycerol 3-phosphate to form 1-acyl-sn-glycerol 3-phosphate (lysophosphatidic acid or LPA). Third, the enzyme 1-acyl-sn-glycerol-3-phosphate acyltransferase converts LPA into phosphatidic acid (PA or 1,2-diacyl-sn-glycerol 3-phosphate) by esterifying an acyl-group to the sn-2 position of the glycerol backbone. PA is then transferred to the inner mitochondrial membrane to continue cardiolipin synthesis. Fourth, magnesium-dependent phosphatidate cytidylyltransferase catalyzes the conversion of PA into CDP-diacylglycerol. Fifth, CDP-diacylglycerol--glycerol-3-phosphate 3-phosphatidyltransferase synthesizes phosphatidylglycerophosphate (PGP). Sixth, phosphatidylglycerophosphatase and protein-tyrosine phosphatase dephosphorylates PGP to form phosphatidylglycerol (PG). Last, cardiolipin synthase catalyzes the synthesis of cardiolipin by transferring a phosphatidyl group from a second CDP-diacylglycerol to PG. It requires a divalent metal cation cofactor.

## Reactions among these elements
1. Dihydroxyacetone phosphate + NADH => Glycerol 3-phosphate + NAD; catalysed by Glycerol-3-phosphate dehydrogenase [NAD(+)], cytoplasmic (GPD1)
2. Anteisotridecanoyl-CoA + Glycerol 3-phosphate => Coenzyme A + LysoPA(a-13:0/0:0); catalysed by Glycerol-3-phosphate acyltransferase (GPAM)

## Proteins
Glycerol-3-phosphate dehydrogenase [NAD(+)], cytoplasmic (GPD1, P21695); 1-Acyl-sn-glycerol-3-phosphate acyltransferase epsilon (AGPAT5, Q9NUQ2); Phosphatidate cytidylyltransferase 2 (CDS2, O95674); CDP-diacylglycerol--glycerol-3-phosphate 3-phosphatidyltransferase, mitochondrial (PGS1, Q32NB8); Phosphatidylglycerophosphatase and protein-tyrosine phosphatase 1 (PTPMT1, Q8WUK0); Cardiolipin synthase (CRLS1, Q9UJA2); Glycerol-3-phosphate acyltransferase

## Genes in the diagram
GPAM

## Metabolites
Anteisotridecanoyl-CoA; CDP-DG(a-21:0/a-21:0); Coenzyme A; Cytidine monophosphate; Cytidine triphosphate; Dihydroxyacetone phosphate; Glycerol 3-phosphate; Hydrogen Ion; LysoPA(a-13:0/0:0); NAD; NADH; Nonadecanoyl-CoA; PG(16:0/16:0); Phosphate; Pyrophosphate; Water

## References
PMID 16678169, PMID 21173190, PMID 22409430, PMID 16460752, PMID 24549054, PMID 7772607, PMID 14702039, PMID 17974005